One subsystem of E. coli iJR904 (bioasp/meneco-pp), a genome-scale metabolic model of an organism or community that the file does not name: 6 reactions.
The model file names no subsystems; reactions are grouped by the subsystem or pathway that their identifiers have in BiGG, VMH, KEGG or MetaCyc, so a group may be only a fragment of its pathway.

1. Alanyl aminopeptidase (cys-gly), EC 3.4.11.1, 3.4.11.2, 3.4.11.23
   Cys Gly C5H10N2O3S + H2O → cys-L + Glycine  (cytosol)

2. Cysteine Desulfhydrase, EC 4.4.1.1, 4.4.1.28, 4.4.1.8
   cys-L + H2O → Pyruvate + Hydrogen sulfide + Ammonium  (cytosol)

3. Cysteine synthase, EC 2.5.1.47, 2.5.1.65
   O-Acetyl-L-serine + Hydrogen sulfide → Acetate + H+ + cys-L  (cytosol)

4. L-cysteine sulfinic acid desulfurase, EC 4.1.1.12, 4.4.1.1
   3-Sulfino-L-alanine + 2 H+ → ala-L + Sulfur dioxide  (cytosol)

5. Phosphoadenylyl-sulfate reductase (thioredoxin), EC 1.8.4.8
   3'-Phosphoadenylyl sulfate + Reduced thioredoxin → Sulfite + 2 H+ + Oxidized thioredoxin + Adenosine 3',5'-bisphosphate  (cytosol)

6. Serine O-acetyltransferase, EC 2.3.1.30
   Acetyl-CoA + ser-L ⇌ O-Acetyl-L-serine + Coenzyme A  (cytosol)

Subsystem: Cysteine Metabolism